Terpenoid backbone biosynthesis in Streptococcus agalactiae CCUG 37738
Subsystem of AGORA2 Streptococcus agalactiae CCUG 37738, a genome-scale metabolic model of Streptococcus agalactiae CCUG 37738, version 2.01. It holds 8 reactions and 6 genes.

- 2-trans,6-trans,10-trans-geranylgeranyl diphosphate(3-) + Isopentenyl diphosphate -> all-trans-Pentaprenyl diphosphate + Diphosphate in the cytosol. geranylgeranyltranstransferase (EC 2.5.1.81), encoded by SAG0061_RS118500. MetaNetX MNXR71442.
- Isopentenyl diphosphate + all-trans-Pentaprenyl diphosphate -> all-trans-Hexaprenyl diphosphate + Diphosphate in the cytosol. trans-pentaprenyltranstransferase (EC 2.5.1.90), encoded by SAG0061_RS118500. MetaNetX MNXR74519.
- all-trans-Hexaprenyl diphosphate + Isopentenyl diphosphate -> all-trans-Heptaprenyl diphosphate + Diphosphate in the cytosol. trans-hexaprenyltranstransferase (EC 2.5.1.30), encoded by unknown gene and SAG0061_RS118500. MetaNetX MNXR69238.
- all-trans-Heptaprenyl diphosphate + Isopentenyl diphosphate -> all-trans-Octaprenyl diphosphate + Diphosphate in the cytosol. all-trans-Heptaprenyltransferase (EC 2.5.1.90), no gene assigned. MetaNetX MNXR74518.
- Dimethylallyl diphosphate + Leachianone G <-> Diphosphate + Sophoraflavanone G in the cytosol. dimethylallyl-diphosphate:leachianone-G 2-dimethylallyltransferase, encoded by SAG0061_RS121535.
- 2-C-methyl-D-erythritol 4-phosphate + CTP + proton -> 4-(cytidine 5-diphospho)-2-C-methyl-D-erythritol + Diphosphate in the cytosol. 2-C-methyl-D-erythritol 4-phosphate cytidylyltransferase (EC 2.7.7.60), encoded by WP_001865311.1 or SAG0061_RS117070. MetaNetX MNXR69431.
- 4-(cytidine 5-diphospho)-2-C-methyl-D-erythritol + ATP -> 2-phospho-4-(cytidine 5-diphospho)-2-C-methyl-D-erythritol + ADP + proton in the cytosol. 4-(cytidine 5-diphospho)-2-C-methyl-D-erythritol kinase (EC 2.7.1.148), encoded by SAG0061_RS121015. MetaNetX MNXR1102.
- Water + O2 + Prenyl-L-cysteine -> L-cysteine + Hydrogen peroxide + Prenal in the cytosol. S-prenyl-L-cysteine:oxygen oxidoreductase, encoded by WP_000438899.1.